Histidine metabolism - Methanosarcina sp. 795
KEGG pathway metw00340
Organism: Methanosarcina sp. 795 (Prokaryotes > Archaea > Methanobacteriota > Methanosarcina)
Derived from the reference map by orthology, which does not show that the pathway is active here.
Only part of this genome's gene assignments is listed here.
Class: Metabolism > Amino acid metabolism

Reactions
* 5-Phospho-alpha-D-ribose 1-diphosphate <=> 1-(5-Phospho-D-ribosyl)-ATP. 1-(5-Phospho-D-ribosyl)-ATP + Diphosphate <=> ATP + 5-Phospho-alpha-D-ribose 1-diphosphate (R01071, EC 2.4.2.17). Catalysed by ATP phosphoribosyltransferase: AAY43_04030.
* N-(5'-Phospho-D-1'-ribulosylformimino)-5-amino-1-(5''-phospho-D-ribosyl)-4-imidazolecarboxamide => D-erythro-1-(Imidazol-4-yl)glycerol 3-phosphate. N-(5'-Phospho-D-1'-ribulosylformimino)-5-amino-1-(5''-phospho-D-ribosyl)-4-imidazolecarboxamide + L-Glutamine <=> D-erythro-1-(Imidazol-4-yl)glycerol 3-phosphate + 1-(5'-Phosphoribosyl)-5-amino-4-imidazolecarboxamide + L-Glutamate (R04558, EC 4.3.2.10). Catalysed by imidazole glycerol-phosphate synthase subunit HisH: hisH (AAY43_07520).
